598550.0 (lanl/friendlyNets): Arginine and proline metabolism
Organism: Pseudomonas sp. ICMP 17674
38 reactions and 65 genes.
The model file names no subsystems; reactions are grouped by the subsystem or pathway that their identifiers have in BiGG, VMH, KEGG or MetaCyc, so a group may be only a fragment of its pathway.

1. trans-4-Hydroxy-L-proline 2-epimerase, EC 5.1.1.8
   trans-4-Hydroxy-L-proline <=> cis-4-Hydroxy-D-proline  (cytosol)
   Genes: WP_271043230.1

2. Creatinine iminohydrolase, EC 3.5.4.1, 3.5.4.21
   Creatinine + H2O + H+ <=> N-Methylhydantoin + NH3  (cytosol)
   Genes: WP_057438504.1

3. 1-Pyrroline-4-hydroxy-2-carboxylate aminohydrolase (decyclizing), EC 3.5.4.22
   2,5-Dioxopentanoate + NH3 => 1-Pyrroline-4-hydroxy-2-carboxylate + H2O + H+  (cytosol)
   Genes: WP_057441006.1

4. L-Arginine iminohydrolase, EC 3.5.3.6
   H2O + L-Arginine => Citrulline + NH3  (cytosol)
   Genes: WP_115128819.1

5. N-acetyl-L-citrulline amidohydrolase, EC 3.5.1.16
   N-Acetyl-L-citrulline + H2O <=> Acetate + Citrulline  (cytosol)
   Genes: WP_169960088.1

6. N2-Acetyl-L-ornithine amidohydrolase, EC 3.5.1.14, 3.5.1.16
   H2O + N-Acetylornithine <=> Acetate + Ornithine  (cytosol)
   Genes: WP_169960088.1

7. N2-Acetyl-L-ornithine:L-glutamate N-acetyltransferase, EC 2.3.1.35
   N-Acetylornithine + L-Glutamate <=> Ornithine + N-Acetyl-L-glutamate  (cytosol)
   Genes: WP_057960534.1

8. L-ornithine carboxy-lyase (putrescine-forming), EC 4.1.1.17
   Ornithine + H+ => Putrescine + CO2  (cytosol)
   Genes: WP_032861941.1

9. carboxyspermidine:NADP+ oxidoreductase, EC 1.5.1.-, 1.5.1.43
   NADPH + H+ + Putrescine + L-Aspartate4-semialdehyde <=> H2O + NADP + (2S)-2-amino-5-[(3-aminopropyl)amino]pentanoate  (cytosol)
   Genes: WP_057438684.1

10. carboxyspermidine carboxy-lyase (spermidine-forming), EC 4.1.1.-, 4.1.1.96
   (2S)-2-amino-5-[(3-aminopropyl)amino]pentanoate + H+ => CO2 + Spermidine  (cytosol)
   Genes: WP_057438683.1

11. L-ornithine ammonia-lyase (cyclizing; L-proline-forming), EC 4.3.1.12
   Ornithine => NH3 + L-Proline  (cytosol)
   Genes: WP_057960091.1 or WP_198792323.1

12. Proline dehydrogenase, EC 1.5.99.8
   FAD + L-Proline <=> 1-Pyrroline-5-carboxylate + FADH2  (cytosol)
   Genes: WP_271043246.1

13. L-Proline:NADP+ 5-oxidoreductase, EC 1.5.1.2
   NADP + L-Proline <=> NADPH + 2 H+ + 1-Pyrroline-5-carboxylate  (cytosol)
   Genes: WP_271043684.1

14. L-Proline:NAD+ 5-oxidoreductase, EC 1.5.1.2
   NAD + L-Proline <=> NADH + 2 H+ + 1-Pyrroline-5-carboxylate  (cytosol)
   Genes: WP_271043684.1

15. Carbamoyl-phosphate:L-ornithine carbamoyltransferase, EC 2.1.3.3
   Ornithine + Carbamoylphosphate => Phosphate + H+ + Citrulline  (cytosol)
   Genes: WP_115128901.1 or WP_029296316.1

16. ATP:N-acetyl-L-glutamate 5-phosphotransferase, EC 2.7.2.8
   ATP + N-Acetyl-L-glutamate <=> n-acetylglutamyl-phosphate + ADP  (cytosol)
   Genes: WP_029289812.1

17. N-acetyl-L-glutamate-5-semialdehyde:NADP+ 5-oxidoreductase (phosphrylating), EC 1.2.1.38
   NADPH + H+ + n-acetylglutamyl-phosphate => NADP + Phosphate + 2-Acetamido-5-oxopentanoate  (cytosol)
   Genes: WP_271044085.1 or WP_271043483.1

18. N2-Acetyl-L-ornithine:2-oxoglutarate aminotransferase, EC 2.6.1.11
   2-Oxoglutarate + N-Acetylornithine <=> 2-Acetamido-5-oxopentanoate + L-Glutamate  (cytosol)
   Genes: WP_271043880.1 or WP_271043524.1

19. N2-succinyl-L-ornithine:2-oxoglutarate 5-aminotransferase, EC 2.6.1.13, 2.6.1.81
   N2-Succinyl-L-ornithine + 2-Oxoglutarate <=> N-Succinyl-L-glutamate 5-semialdehyde + L-Glutamate  (cytosol)
   Genes: WP_271044029.1

20. ATP:L-glutamate 5-phosphotransferase, EC 2.7.2.11
   ATP + L-Glutamate => L-Glutamyl 5-phosphate + ADP  (cytosol)
   Genes: WP_057441105.1

21. L-glutamate-5-semialdehyde:NADP+ 5-oxidoreductase (phosphorylating), EC 1.2.1.41
   NADPH + H+ + L-Glutamyl 5-phosphate => L-Glutamate5-semialdehyde + NADP + Phosphate  (cytosol)
   Genes: WP_057960706.1

22. L-Glutamate 5-semialdehyde:NAD+ oxidoreductase, EC 1.2.1.88, 1.5.1.12
   H2O + NAD + L-Glutamate5-semialdehyde => NADH + L-Glutamate + 2 H+  (cytosol)
   Genes: WP_271043246.1

23. Acetyl-CoA:L-glutamate N-acetyltransferase, EC 2.3.1.1
   Acetyl-CoA + L-Glutamate => N-Acetyl-L-glutamate + CoA + H+  (cytosol)
   Genes: WP_057440203.1 or WP_169989459.1 or WP_057960534.1 or WP_271043574.1 or WP_057438990.1 or WP_115128767.1 or WP_233096724.1 or WP_057960837.1 or WP_057960471.1 or WP_057959530.1 or WP_115128289.1 or WP_271043972.1 or WP_198799442.1 or WP_271043650.1 or WP_115128132.1

24. N-succinyl-L-glutamate amidohydrolase, EC 3.5.1.96
   H2O + N-Succinyl-L-glutamate <=> L-Glutamate + Succinate  (cytosol)
   Genes: WP_115128778.1

25. 4-(Glutamylamino)butanoate amidohydrolase, EC 3.5.1.94
   gamma-Glutamyl-GABA + H2O <=> L-Glutamate + GABA  (cytosol)
   Genes: WP_115129234.1

26. 4-Guanidinobutanoate amidinohydrolase, EC 3.5.3.7
   H2O + 4-Guanidinobutanoate <=> Urea + GABA  (cytosol)
   Genes: WP_120732183.1

27. L-glutamate 5-semialdehyde dehydratase (spontaneous)
   L-Glutamate5-semialdehyde => H2O + H+ + 1-Pyrroline-5-carboxylate  (cytosol)

28. N-succinyl-L-glutamate 5-semialdehyde:NAD+ oxidoreductase, EC 1.2.1.-, 1.2.1.71
   H2O + NAD + N-Succinyl-L-glutamate 5-semialdehyde => N-Succinyl-L-glutamate + NADH + 2 H+  (cytosol)
   Genes: WP_164844863.1

29. 4-Guanidinobutanamide amidohydrolase, EC 3.5.1.4
   4-Guanidinobutanamide + H2O => 4-Guanidinobutanoate + NH3  (cytosol)
   Genes: WP_057440304.1 or WP_271044221.1 or WP_057438035.1

30. L-arginine carboxy-lyase (agmatine-forming), EC 4.1.1.19
   L-Arginine + H+ => Agmatine + CO2  (cytosol)
   Genes: WP_029297633.1

31. Agmatine iminohydrolase, EC 3.5.3.12
   H2O + Agmatine => NH3 + N-Carbamoylputrescine  (cytosol)
   Genes: WP_057437092.1

32. N-Carbamoylputrescine amidohydrolase, EC 3.5.1.53
   N-Carbamoylputrescine + H2O + 2 H+ => CO2 + NH3 + Putrescine  (cytosol)
   Genes: WP_057437091.1 or WP_271043873.1 or WP_057439430.1

33. succinyl-CoA:L-arginine N2-succinyltransferase, EC 2.3.1.109
   L-Arginine + Succinyl-CoA => N2-Succinyl-L-arginine + CoA + H+  (cytosol)
   Genes: WP_057960449.1 or WP_032861580.1

34. N2-succinyl-L-arginine iminohydrolase (decarboxylating), EC 2.6.1.69, 3.5.3.23
   2 H2O + 2 H+ + N2-Succinyl-L-arginine => CO2 + 2 NH3 + N2-Succinyl-L-ornithine  (cytosol)
   Genes: WP_057439710.1

35. L-Arginine amidinohydrolase, EC 3.5.3.1
   H2O + L-Arginine => Ornithine + Urea  (cytosol)
   Genes: WP_057958584.1

36. 4-Aminobutyraldehyde:NAD+ oxidoreductase, EC 1.2.1.3
   4-Aminobutanal + H2O + NADP => NADPH + 2 H+ + GABA  (cytosol)
   Genes: WP_271044158.1 or WP_047300487.1 or WP_115129210.1 or WP_170044645.1 or WP_057438993.1 or WP_271043992.1 or WP_128593692.1 or WP_057440504.1

37. 4-aminobutanal:NAD+ 1-oxidoreductase, EC 1.2.1.-, 1.2.1.19, 1.2.1.3
   H2O + NAD + 4-Aminobutanal => NADH + 2 H+ + GABA  (cytosol)
   Genes: WP_271044158.1 or WP_047300487.1 or WP_115129210.1 or WP_170044645.1 or WP_057438993.1 or WP_271043992.1 or WP_128593692.1 or WP_057440504.1

38. Urea-1-carboxylate amidohydrolase, EC 3.5.1.54
   Allophanate + H2O + 3 H+ => 2 CO2 + 2 NH3  (cytosol)
   Genes: (WP_170045512.1 or WP_271043197.1) and (WP_271043196.1 or WP_200657333.1)

Genes: WP_271043230.1, WP_271044029.1, WP_057441105.1, WP_057440203.1, WP_169989459.1, WP_057960534.1, WP_271043574.1, WP_057438990.1, WP_115128767.1, WP_233096724.1, WP_057960837.1, WP_057960471.1, WP_057959530.1, WP_115128289.1, WP_271043972.1, WP_198799442.1, WP_271043650.1, WP_115128132.1, WP_057438504.1, WP_032861941.1, WP_057441006.1, WP_115128819.1, WP_057960091.1, WP_198792323.1, WP_271043246.1, WP_271043880.1, WP_271043524.1, WP_057440304.1, WP_271044221.1, WP_057438035.1, WP_029297633.1, WP_120732183.1, WP_057960449.1, WP_032861580.1, WP_029289812.1, WP_057958584.1, WP_271043684.1, WP_164844863.1, WP_169960088.1, WP_057437091.1, WP_271043873.1, WP_057439430.1, WP_115128778.1, WP_271044158.1, WP_047300487.1, WP_115129210.1, WP_170044645.1, WP_057438993.1, WP_271043992.1, WP_128593692.1, WP_057440504.1, WP_057439710.1, WP_057960706.1, WP_115129234.1, WP_271044085.1, WP_271043483.1, WP_170045512.1, WP_271043197.1, WP_271043196.1, WP_200657333.1, WP_057437092.1, WP_115128901.1, WP_029296316.1, WP_057438683.1, WP_057438684.1